Alcanivorax-pacificus (paromita98/RECONSTRUCTION-OF-GENOME-SCALE-METABOLIC-MODEL): umbelliferone biosynthesis
Organism: Isoalcanivorax pacificus
6 reactions and 2 genes.

- ATP + CoA + 4-Coumarate => PPi + H+ + AMP + 4-Coumaroyl-CoA in the cytosol. 4-Coumarate:CoA ligase (AMP-forming) (EC 6.2.1.12), no gene assigned.
- ATP + CoA + Caffeate => PPi + H+ + AMP + Caffeoyl-CoA in the cytosol. Caffeate:CoA ligase (AMP-forming) (EC 6.2.1.12), no gene assigned.
- ATP + CoA + Ferulate => PPi + H+ + AMP + Feruloyl-CoA in the cytosol. Ferulate:CoA ligase (AMP-forming) (EC 6.2.1.34), encoded by NZ_CP004387_1_1498127_1499629 or NZ_CP004387_1_2578865_2577330.
- ATP + CoA + Sinapate => PPi + H+ + AMP + Sinapoyl-CoA in the cytosol. Sinapate:CoA ligase (AMP-forming) (EC 6.2.1.12), no gene assigned.
- ATP + CoA + (E)-Cinnamate => PPi + H+ + AMP + Cinnamoyl-CoA in the cytosol. trans-Cinnamate:CoA ligase (AMP-forming) (EC 6.2.1.12), no gene assigned.
- ATP + CoA + 5-Hydroxyferulate => PPi + AMP + 5-Hydroxyferuloyl-CoA in the cytosol. 4-coumarate:CoA ligase (AMP-forming) (EC 6.2.1.12), no gene assigned.